Nucleotide salvage pathway in Escherichia coli H489
Subsystem of AGORA2 Escherichia coli H489, a genome-scale metabolic model of Escherichia coli H489, version 2.01. It holds 4 reactions and 6 genes.

- Adenine + 5-Phospho-alpha-D-ribose 1-diphosphate → AMP + Diphosphate in the cytosol. Adenine Phosphoribosyltransferase (EC 2.4.2.7, 2.4.2.8), encoded by ERGG_RS21490 or WP_000127356.1.
- Guanine + 5-Phospho-alpha-D-ribose 1-diphosphate → GMP + Diphosphate in the cytosol. Guanine Phosphoribosyltransferase (EC 2.4.2.22, 2.4.2.7, 2.4.2.8), encoded by ERGG_RS05525 or ERGG_RS22405.
- Hypoxanthine + 5-Phospho-alpha-D-ribose 1-diphosphate → IMP + Diphosphate in the cytosol. Hypoxanthine Phosphoribosyltransferase (Hypoxanthine) (EC 2.4.2.8), encoded by ERGG_RS05525.
- 5-Phospho-alpha-D-ribose 1-diphosphate + uracil → Diphosphate + UMP in the cytosol. uracil phosphoribosyltransferase (EC 2.4.2.9), encoded by (ERGG_RS11710 or WP_001295473.1) and unknown gene.